Pathway: Metabolic pathways - Glaciihabitans sp. INWT7 (part 4 of 6)
KEGG pathway gln01100
Organism: Glaciihabitans sp. INWT7 (Prokaryotes > Bacteria > Actinomycetota > Glaciihabitans)
Genes are placed on KEGG's reference pathway by orthology. The organism may not use every step.

Further reactions
  2-Hydroxy-5-methyl-cis,cis-muconic semialdehyde <=> 2-Hydroxy-5-methyl-cis,cis-muconate. 2-Hydroxy-5-methyl-cis,cis-muconic semialdehyde + NAD+ + H2O <=> 2-Hydroxy-5-methyl-cis,cis-muconate + NADH + H+ (R05353, EC 1.2.1.85). Catalysed by aminomuconate-semialdehyde/2-hydroxymuconate-6-semialdehyde dehydrogenase: F1C58_04490.
  OPC8-CoA <=> trans-2-Enoyl-OPC8-CoA. OPC8-CoA + FAD <=> trans-2-Enoyl-OPC8-CoA + FADH2 (R07888, EC 1.3.3.6). Catalysed by acyl-CoA oxidase: F1C58_14840.
  3-Oxo-OPC8-CoA <=> OPC6-CoA. OPC6-CoA + Acetyl-CoA <=> CoA + 3-Oxo-OPC8-CoA (R07891, EC 2.3.1.16). Catalysed by acetyl-CoA acyltransferase: F1C58_08485, F1C58_11530.
  OPC6-CoA <=> trans-2-Enoyl-OPC6-CoA. OPC6-CoA + FAD <=> trans-2-Enoyl-OPC6-CoA + FADH2 (R07892, EC 1.3.3.6). Catalysed by acyl-CoA oxidase: F1C58_14840.
  3-Oxo-OPC6-CoA <=> OPC4-CoA. OPC4-CoA + Acetyl-CoA <=> CoA + 3-Oxo-OPC6-CoA (R07895, EC 2.3.1.16). Catalysed by acetyl-CoA acyltransferase: F1C58_08485, F1C58_11530.
  OPC4-CoA <=> trans-2-Enoyl-OPC4-CoA. OPC4-CoA + FAD <=> trans-2-Enoyl-OPC4-CoA + FADH2 (R07896, EC 1.3.3.6). Catalysed by acyl-CoA oxidase: F1C58_14840.
  3-Oxo-OPC4-CoA <=> (+)-7-Isojasmonic acid CoA. (+)-7-Isojasmonic acid CoA + Acetyl-CoA <=> CoA + 3-Oxo-OPC4-CoA (R07899, EC 2.3.1.16). Catalysed by acetyl-CoA acyltransferase: F1C58_08485, F1C58_11530.
  Pyruvate <=> Oxaloacetate. ATP + Pyruvate + HCO3- <=> ADP + Orthophosphate + Oxaloacetate (R00344, EC 6.4.1.1). Catalysed by pyruvate carboxylase: F1C58_06605.
  2-Oxoglutarate <=> L-Glutamate. L-Glutamate + NADP+ + H2O <=> 2-Oxoglutarate + Ammonia + NADPH + H+ (R00248, EC 1.4.1.13). Catalysed by glutamate synthase (NADPH) large chain: gltB (F1C58_08035); glutamate synthase (NADPH) small chain: F1C58_08030.
  D-Erythrose 4-phosphate + Glycerone phosphate <=> Sedoheptulose 1,7-bisphosphate. Sedoheptulose 1,7-bisphosphate <=> Glycerone phosphate + D-Erythrose 4-phosphate (R01829, EC 4.1.2.13). Catalysed by fructose-bisphosphate aldolase, class II: F1C58_00295, fbaA.
  5'-Methylthioadenosine <=> S-Methyl-5-thio-D-ribose 1-phosphate. 5'-Methylthioadenosine + Orthophosphate <=> Adenine + S-Methyl-5-thio-D-ribose 1-phosphate (R01402, EC 2.4.2.28). Catalysed by 5'-methylthioadenosine phosphorylase: F1C58_12705.
  Geranylgeranyl diphosphate <=> Prephytoene diphosphate. 2 Geranylgeranyl diphosphate <=> Diphosphate + Prephytoene diphosphate (R02065, EC 2.5.1.32). Catalysed by 15-cis-phytoene synthase: F1C58_15505.
  Prephytoene diphosphate <=> 15-cis-Phytoene. Prephytoene diphosphate <=> Diphosphate + 15-cis-Phytoene (R04218, EC 2.5.1.32). Catalysed by 15-cis-phytoene synthase: F1C58_15505.
  Dolichyl phosphate D-mannose + [Protein]-L-serine <=> (Man)1 (Ser/Thr)1. Dolichyl phosphate D-mannose + [Protein]-L-serine <=> Dolichyl phosphate + G13027 (R07620, EC 2.4.1.109). Catalysed by dolichyl-phosphate-mannose-protein mannosyltransferase: F1C58_12810.
  5-Aminopentanoate <=> 5-Oxopentanoate. 5-Aminopentanoate + 2-Oxoglutarate <=> 5-Oxopentanoate + L-Glutamate (R02274, EC 2.6.1.48). Catalysed by 4-aminobutyrate aminotransferase / (S)-3-amino-2-methylpropionate transaminase / 5-aminovalerate transaminase: F1C58_00240, gabT.
  5-Oxopentanoate <=> Glutarate. 5-Oxopentanoate + NAD+ + H2O <=> Glutarate + NADH + H+ (R02401, EC 1.2.1.20). Catalysed by succinate-semialdehyde dehydrogenase / glutarate-semialdehyde dehydrogenase: F1C58_00160, F1C58_02090, F1C58_02645, F1C58_07165.
  Glutaryl-CoA <=> Crotonoyl-CoA. Glutaryl-CoA + Electron-transferring flavoprotein <=> Crotonoyl-CoA + Reduced electron-transferring flavoprotein + CO2 (R02488, EC 1.3.8.6). Catalysed by glutaryl-CoA dehydrogenase: F1C58_00230, F1C58_03105, F1C58_13045.
  L-2-Aminoadipate <=> 2-Oxoadipate. L-2-Aminoadipate + 2-Oxoglutarate <=> 2-Oxoadipate + L-Glutamate (R01939, EC 2.6.1.39). Catalysed by 2-aminoadipate transaminase: F1C58_16025.
  D-Glycerate <=> 2-Phospho-D-glycerate. D-Glycerate + ATP <=> 2-Phospho-D-glycerate + ADP (R08572, EC 2.7.1.165). Catalysed by glycerate 2-kinase: F1C58_05275, F1C58_16330.
  2-Phosphoglycolate <=> Glycolate. 2-Phosphoglycolate + H2O <=> Glycolate + Orthophosphate (R01334, EC 3.1.3.18). Catalysed by phosphoglycolate phosphatase: F1C58_00365.
  Glycolate + Oxygen <=> Glyoxylate + Hydrogen peroxide (R00475, EC 1.1.3.15). Catalysed by glycolate dehydrogenase FAD-linked subunit: F1C58_05955.
  Glyoxylate + L-Glutamate <=> 2-Oxoglutarate + Glycine. Glycine + 2-Oxoglutarate <=> Glyoxylate + L-Glutamate (R00372, EC 2.6.1.-). Catalysed by 2-aminoadipate transaminase: F1C58_16025.
  Glyoxylate <=> Glycine. L-Alanine + Glyoxylate <=> Pyruvate + Glycine (R00369, EC 2.6.1.-). Catalysed by 2-aminoadipate transaminase: F1C58_16025.
  Malonyl-[acp] methyl ester <=> 3-Ketoglutaryl-[acp] methyl ester. Malonyl-[acp] methyl ester + Malonyl-[acyl-carrier protein] <=> 3-Ketoglutaryl-[acp] methyl ester + CO2 + Acyl-carrier protein (R10115, EC 2.3.1.179). Catalysed by 3-oxoacyl-[acyl-carrier-protein] synthase II: F1C58_08820.
  3-Ketoglutaryl-[acp] methyl ester <=> 3-Hydroxyglutaryl-[acp] methyl ester. 3-Ketoglutaryl-[acp] methyl ester + NADPH + H+ <=> 3-Hydroxyglutaryl-[acp] methyl ester + NADP+ (R10116, EC 1.1.1.100). Catalysed by 3-oxoacyl-[acyl-carrier protein] reductase: F1C58_07750, F1C58_09440.
  Glutaryl-[acp] methyl ester <=> 3-Ketopimeloyl-[acp] methyl ester. Glutaryl-[acp] methyl ester + Malonyl-[acyl-carrier protein] <=> 3-Ketopimeloyl-[acp] methyl ester + CO2 + Acyl-carrier protein (R10119, EC 2.3.1.179). Catalysed by 3-oxoacyl-[acyl-carrier-protein] synthase II: F1C58_08820.
  3-Ketopimeloyl-[acp] methyl ester <=> 3-Hydroxypimeloyl-[acp] methyl ester. 3-Ketopimeloyl-[acp] methyl ester + NADPH + H+ <=> 3-Hydroxypimeloyl-[acp] methyl ester + NADP+ (R10120, EC 1.1.1.100). Catalysed by 3-oxoacyl-[acyl-carrier protein] reductase: F1C58_07750, F1C58_09440.
  Thiamin monophosphate <=> Thiamin diphosphate. ATP + Thiamin monophosphate <=> ADP + Thiamin diphosphate (R00617, EC 2.7.4.16). Catalysed by thiamine-monophosphate kinase: thiL (F1C58_11355).
  2-Methoxy-6-all-trans-polyprenyl-1,4-benzoquinol <=> 5-Methoxy-2-methyl-3-(all-trans-polyprenyl)benzene-1,4-diol. S-Adenosyl-L-methionine + 2-Methoxy-6-all-trans-polyprenyl-1,4-benzoquinol <=> S-Adenosyl-L-homocysteine + 5-Methoxy-2-methyl-3-(all-trans-polyprenyl)benzene-1,4-diol (R09737, EC 2.1.1.201). Catalysed by demethylmenaquinone methyltransferase / 2-methoxy-6-polyprenyl-1,4-benzoquinol methylase: ubiE.
  UDP-glucose <=> UDP-glucuronate. UDP-glucose + H2O + 2 NAD+ <=> UDP-glucuronate + 2 NADH + 2 H+ (R00286, EC 1.1.1.22). Catalysed by UDPglucose 6-dehydrogenase: F1C58_08635.
  Xylitol <=> D-Xylulose. Xylitol + NAD+ <=> D-Xylulose + NADH + H+ (R01896, EC 1.1.1.14). Catalysed by L-iditol 2-dehydrogenase: F1C58_02075, F1C58_07950.
  D-Xylulose <=> D-Xylulose 5-phosphate. ATP + D-Xylulose <=> ADP + D-Xylulose 5-phosphate (R01639, EC 2.7.1.17). Catalysed by xylulokinase: xylB (F1C58_01965).
  trans-Cinnamate <=> cis-3-(3-Carboxyethenyl)-3,5-cyclohexadiene-1,2-diol. trans-Cinnamate + Oxygen + NADH + H+ <=> cis-3-(3-Carboxyethenyl)-3,5-cyclohexadiene-1,2-diol + NAD+ (R06783, EC 1.14.12.19). Catalysed by 3-phenylpropionate/trans-cinnamate dioxygenase ferredoxin component: F1C58_07790.
  5-Carboxy-2-pentenoyl-CoA <=> (3S)-3-Hydroxyadipyl-CoA. 5-Carboxy-2-pentenoyl-CoA + H2O <=> (3S)-3-Hydroxyadipyl-CoA (R06942, EC 4.2.1.17). Catalysed by enoyl-CoA hydratase: F1C58_10015.
  3-Oxoadipyl-CoA <=> Succinyl-CoA. Succinyl-CoA + Acetyl-CoA <=> CoA + 3-Oxoadipyl-CoA (R00829, EC 2.3.1.16). Catalysed by acetyl-CoA acyltransferase: F1C58_08485, F1C58_11530.
  L-Tryptophan <=> L-Formylkynurenine. L-Tryptophan + Oxygen <=> L-Formylkynurenine (R00678, EC 1.13.11.11). Catalysed by tryptophan 2,3-dioxygenase: F1C58_01045.
  3-Hydroxy-L-kynurenine <=> 3-Hydroxyanthranilate. 3-Hydroxy-L-kynurenine + H2O <=> 3-Hydroxyanthranilate + L-Alanine (R02668, EC 3.7.1.3). Catalysed by kynureninase: F1C58_01035.
  Nicotinate D-ribonucleotide <=> Deamino-NAD+. ATP + Nicotinate D-ribonucleotide <=> Diphosphate + Deamino-NAD+ (R03005, EC 2.7.7.18). Catalysed by nicotinate-nucleotide adenylyltransferase: F1C58_09660.
  Deamino-NAD+ <=> NAD+. ATP + Deamino-NAD+ + L-Glutamine + H2O <=> AMP + Diphosphate + NAD+ + L-Glutamate (R00257, EC 6.3.5.1). Catalysed by NAD+ synthase (glutamine-hydrolysing): F1C58_08660.
  (6Z,9Z,12Z,15Z,18Z,21Z)-Tetracosahexaenoyl-CoA => (2E,6Z,9Z,12Z,15Z,18Z,21Z)-Tetracosaheptaenoyl-CoA. (6Z,9Z,12Z,15Z,18Z,21Z)-Tetracosahexaenoyl-CoA + Oxygen <=> (2E,6Z,9Z,12Z,15Z,18Z,21Z)-Tetracosaheptaenoyl-CoA + Hydrogen peroxide (R07934, EC 1.3.3.6). Catalysed by acyl-CoA oxidase: F1C58_14840.
  (6Z,9Z,12Z,15Z,18Z)-Tetracosapentaenoyl-CoA => (2E,6Z,9Z,12Z,15Z,18Z)-Tetracosahexaenoyl-CoA. (6Z,9Z,12Z,15Z,18Z)-Tetracosapentaenoyl-CoA + Oxygen <=> (2E,6Z,9Z,12Z,15Z,18Z)-Tetracosahexaenoyl-CoA + Hydrogen peroxide (R07950, EC 1.3.3.6). Catalysed by acyl-CoA oxidase: F1C58_14840.
  N-Acetyl-L-citrulline <=> L-Citrulline. N-Acetyl-L-citrulline + H2O <=> Acetate + L-Citrulline (R09107, EC 3.5.1.16). Catalysed by acetylornithine deacetylase: F1C58_09900.
  Anthraniloyl-CoA <=> 2-Methylquinolin-4-ol. Anthraniloyl-CoA + 2 Malonyl-CoA <=> 2-Methylquinolin-4-ol + 3 CO2 + 3 CoA (R12049, EC 2.3.1.-). Catalysed by acyl carrier protein: F1C58_08815.
  Indoleglycerol phosphate <=> Indole. Indoleglycerol phosphate <=> Indole + D-Glyceraldehyde 3-phosphate (R02340, EC 4.2.1.20). Catalysed by tryptophan synthase alpha chain: F1C58_08045; tryptophan synthase beta chain: trpB.
  Acetate <=> Acetyl-CoA. ATP + Acetate + CoA <=> AMP + Diphosphate + Acetyl-CoA (R00235, EC 6.2.1.1). Catalysed by acetyl-CoA synthetase: acs (F1C58_02265), F1C58_11445.
  L-Gulonate <=> L-Gulono-1,4-lactone. L-Gulono-1,4-lactone + H2O <=> L-Gulonate (R02933, EC 3.1.1.17). Catalysed by gluconolactonase: F1C58_12515.
  2-Aminomuconate semialdehyde <=> 2-Aminomuconate. 2-Aminomuconate semialdehyde + NAD+ + H2O <=> 2-Aminomuconate + H+ + NADH (R03889, EC 1.2.1.32). Catalysed by aminomuconate-semialdehyde/2-hydroxymuconate-6-semialdehyde dehydrogenase: F1C58_04490.
  5,10-Methylenetetrahydrofolate <=> 5-Methyltetrahydrofolate. 5-Methyltetrahydrofolate + NAD+ <=> 5,10-Methylenetetrahydrofolate + NADH + H+ (R07168, EC 1.5.1.54). Catalysed by methylenetetrahydrofolate reductase (NADH): F1C58_06305.
  2-Oxo-3-hydroxy-4-phosphobutanoate <=> O-Phospho-4-hydroxy-L-threonine. O-Phospho-4-hydroxy-L-threonine + 2-Oxoglutarate <=> 2-Oxo-3-hydroxy-4-phosphobutanoate + L-Glutamate (R05085, EC 2.6.1.52). Catalysed by phosphoserine aminotransferase: F1C58_13305.
  Pyridoxine phosphate <=> Pyridoxal phosphate. Pyridoxine phosphate + Oxygen <=> Hydrogen peroxide + Pyridoxal phosphate (R00278, EC 1.4.3.5). Catalysed by pyridoxamine 5'-phosphate oxidase: F1C58_03590, F1C58_05440, pdxH (F1C58_13750).
  D-Galactonate <=> 2-Dehydro-3-deoxy-D-galactonate. D-Galactonate <=> 2-Dehydro-3-deoxy-D-galactonate + H2O (R03033, EC 4.2.1.6). Catalysed by galactonate dehydratase: F1C58_04260.
  Thiamin monophosphate <=> Thiamine. Thiamin monophosphate + H2O <=> Thiamine + Orthophosphate (R02135, EC 3.1.3.1, 3.1.3.100). Catalysed by alkaline phosphatase: F1C58_03470; ribosome biogenesis GTPase / thiamine phosphate phosphatase: rsgA (F1C58_05020).
  2-trans,6-trans-Farnesal <=> Farnesoic acid. 2-trans,6-trans-Farnesal + NAD+ + H2O <=> Farnesoic acid + NADH + H+ (R08146, EC 1.2.1.3). Catalysed by aldehyde dehydrogenase (NAD+): F1C58_05855.
  L-Threonine <=> 2-Oxobutanoate. L-Threonine <=> 2-Oxobutanoate + Ammonia (R00996, EC 4.3.1.19). Catalysed by threonine dehydratase: F1C58_12245.
  N-Acetyl-D-mannosamine 6-phosphate <=> N-Acetylneuraminate 9-phosphate. N-Acetylneuraminate 9-phosphate + Orthophosphate <=> N-Acetyl-D-mannosamine 6-phosphate + Phosphoenolpyruvate + H2O (R04435, EC 2.5.1.56). Catalysed by N-acetylneuraminate synthase: F1C58_04720.
  Very-long-chain acyl-CoA <=> Very-long-chain alpha-carboxyacyl-CoA. ATP + Very-long-chain acyl-CoA + HCO3- <=> ADP + Orthophosphate + Very-long-chain alpha-carboxyacyl-CoA (R13256, EC 6.4.1.-). Catalysed by acetyl-CoA/propionyl-CoA/long-chain acyl-CoA carboxylase, biotin carboxylase, biotin carboxyl carrier protein: F1C58_02875; propionyl-CoA/long-chain acyl-CoA carboxylase carboxyl transferase subunit: F1C58_02910.
  (2R)-3-Sulfolactate <=> 3-Sulfopyruvate. (2R)-3-Sulfolactate + NAD+ <=> 3-Sulfopyruvate + NADH + H+ (R07136, EC 1.1.1.37). Catalysed by malate dehydrogenase: F1C58_07155.
  Propanoyl-CoA <=> Propenoyl-CoA. Propanoyl-CoA + Oxygen <=> Propenoyl-CoA + Hydrogen peroxide (R12356, EC 1.3.3.6). Catalysed by acyl-CoA oxidase: F1C58_14840.
  3-Oxopropanoate <=> Acetyl-CoA. 3-Oxopropanoate + CoA + NAD+ <=> Acetyl-CoA + CO2 + NADH + H+ (R00705, EC 1.2.1.18, 1.2.1.27). Catalysed by malonate-semialdehyde dehydrogenase (acetylating) / methylmalonate-semialdehyde dehydrogenase: F1C58_01115.
  3-Oxopropanoate <=> Acetyl-CoA. 3-Oxopropanoate + CoA + NADP+ <=> Acetyl-CoA + CO2 + NADPH + H+ (R00706, EC 1.2.1.18). Catalysed by malonate-semialdehyde dehydrogenase (acetylating) / methylmalonate-semialdehyde dehydrogenase: F1C58_01115.
  O-Phospho-L-homoserine <=> L-Threonine. O-Phospho-L-homoserine + H2O <=> L-Threonine + Orthophosphate (R01466, EC 4.2.3.1). Catalysed by threonine synthase: F1C58_05475.
  3,4-Dihydroxyphenylacetate <=> 2-Hydroxy-5-carboxymethylmuconate semialdehyde. 3,4-Dihydroxyphenylacetate + Oxygen <=> 2-Hydroxy-5-carboxymethylmuconate semialdehyde (R03303, EC 1.13.11.15). Catalysed by 3,4-dihydroxyphenylacetate 2,3-dioxygenase: F1C58_04495.
  Ascorbate <=> L-Ascorbate 6-phosphate. Protein N(pi)-phospho-L-histidine + Ascorbate <=> Protein histidine + L-Ascorbate 6-phosphate (R07671, EC 2.7.1.194). Catalysed by ascorbate PTS system EIIA or EIIAB component: F1C58_02835; ascorbate PTS system EIIB component: F1C58_02840.
  L-Ribulose 5-phosphate <=> D-Xylulose 5-phosphate (R05850, EC 5.1.3.4). Catalysed by L-ribulose-5-phosphate 4-epimerase: F1C58_01865.
  Acetoacetate <=> (R)-3-Hydroxybutanoate. (R)-3-Hydroxybutanoate + NAD+ <=> Acetoacetate + NADH + H+ (R01361, EC 1.1.1.30). Catalysed by 3-hydroxybutyrate dehydrogenase: F1C58_04980.
  L-Serine <=> Pyruvate. L-Serine <=> Pyruvate + Ammonia (R00220, EC 4.3.1.19). Catalysed by threonine dehydratase: F1C58_12245.
  3-Aminopropanal <=> beta-Alanine. 3-Aminopropanal + NAD+ + H2O <=> beta-Alanine + NADH + H+ (R00904, EC 1.2.1.3). Catalysed by aldehyde dehydrogenase (NAD+): F1C58_05855.
  UDP-N-acetyl-2-amino-2-deoxy-D-glucuronate <=> UDP-2-acetamido-2-deoxy-alpha-D-ribo-hex-3-uluronate. UDP-N-acetyl-2-amino-2-deoxy-D-glucuronate + NAD+ <=> UDP-2-acetamido-2-deoxy-alpha-D-ribo-hex-3-uluronate + NADH + H+ (R10140, EC 1.1.1.335). Catalysed by UDP-N-acetyl-2-amino-2-deoxyglucuronate dehydrogenase: F1C58_16425.
  Decaprenol phosphate + UDP-N-acetyl-D-glucosamine <=> GlcNAc-pyrophosphoryldecaprenol. UDP-N-acetyl-D-glucosamine + Decaprenol phosphate <=> UMP + GlcNAc-pyrophosphoryldecaprenol (R12075, EC 2.7.8.35). Catalysed by UDP-GlcNAc:undecaprenyl-phosphate/decaprenyl-phosphate GlcNAc-1-phosphate transferase: F1C58_05515.
  GlcNAc-pyrophosphoryldecaprenol + dTDP-L-rhamnose <=> Rhamnosyl-N-acetyl-glucosaminyl-decaprenyl diphosphate. dTDP-L-rhamnose + GlcNAc-pyrophosphoryldecaprenol <=> dTDP + Rhamnosyl-N-acetyl-glucosaminyl-decaprenyl diphosphate (R12077, EC 2.4.1.289). Catalysed by N-acetylglucosaminyl-diphospho-decaprenol L-rhamnosyltransferase: F1C58_02985.
  1D-myo-Inositol 3-phosphate <=> myo-Inositol. 1D-myo-Inositol 3-phosphate + H2O <=> myo-Inositol + Orthophosphate (R01187, EC 3.1.3.25). Catalysed by myo-inositol-1(or 4)-monophosphatase: F1C58_01490.
  N4-Acetylaminobutanal <=> 4-Acetamidobutanoate. N4-Acetylaminobutanal + NAD+ + H2O <=> 4-Acetamidobutanoate + NADH + H+ (R05050, EC 1.2.1.3). Catalysed by aldehyde dehydrogenase (NAD+): F1C58_05855.
  Sulfate <=> Adenylyl sulfate. ATP + Sulfate <=> Diphosphate + Adenylyl sulfate (R00529, EC 2.7.7.4). Catalysed by sulfate adenylyltransferase subunit 1: cysN (F1C58_14940); sulfate adenylyltransferase subunit 2: cysD (F1C58_14945).
  Adenylyl sulfate <=> 3'-Phosphoadenylyl sulfate. ATP + Adenylyl sulfate <=> ADP + 3'-Phosphoadenylyl sulfate (R00509, EC 2.7.1.25). Catalysed by adenylylsulfate kinase: cysC (F1C58_14980).
  1-Acyl-sn-glycerol 3-phosphate <=> Phosphatidate. Phosphatidate + CoA <=> 1-Acyl-sn-glycerol 3-phosphate + Acyl-CoA (R02241, EC 2.3.1.51). Catalysed by 1-acyl-sn-glycerol-3-phosphate acyltransferase: F1C58_06630, F1C58_13490.
  2,5-Dioxopentanoate <=> 2-Oxoglutarate. 2,5-Dioxopentanoate + NADP+ + H2O <=> 2-Oxoglutarate + NADPH + H+ (R00264, EC 1.2.1.3). Catalysed by aldehyde dehydrogenase (NAD+): F1C58_05855.
  delta-Carotene <=> alpha-Carotene (R06962, EC 5.5.1.19). Catalysed by lycopene beta-cyclase: F1C58_11225.
  3-(Methylthio)propanoyl-CoA <=> 3-(Methylthio)acryloyl-CoA. 3-(Methylthio)propanoyl-CoA + Acceptor <=> 3-(Methylthio)acryloyl-CoA + Reduced acceptor (R11130, EC 1.3.99.41). Catalysed by 3-(methylsulfanyl)propanoyl-CoA dehydrogenase: F1C58_09200.
  Phosphatidate <=> CDP-diacylglycerol. CTP + Phosphatidate <=> Diphosphate + CDP-diacylglycerol (R01799, EC 2.7.7.41). Catalysed by phosphatidate cytidylyltransferase: F1C58_10950.
  L-Arogenate <=> L-Phenylalanine. L-Arogenate <=> L-Phenylalanine + H2O + CO2 (R00691, EC 4.2.1.51). Catalysed by prephenate dehydratase: pheA.
  N-Acetyl-D-mannosamine <=> N-Acetylneuraminate. N-Acetylneuraminate + Orthophosphate <=> N-Acetyl-D-mannosamine + Phosphoenolpyruvate + H2O (R01804, EC 2.5.1.56). Catalysed by N-acetylneuraminate synthase: F1C58_04720.
  Betaine aldehyde <=> Betaine. Betaine aldehyde + NAD+ + H2O <=> Betaine + NADH + 2 H+ (R02565, EC 1.2.1.8). Catalysed by betaine-aldehyde dehydrogenase: F1C58_05630.
  Betaine aldehyde <=> Betaine. Betaine aldehyde + NADP+ + H2O <=> Betaine + NADPH + 2 H+ (R02566, EC 1.2.1.8). Catalysed by betaine-aldehyde dehydrogenase: F1C58_05630.
  Hexadecanoic acid <=> Palmitoyl-CoA. ATP + Hexadecanoic acid + CoA <=> AMP + Palmitoyl-CoA + Diphosphate (R01280, EC 6.2.1.3). Catalysed by long-chain-fatty-acid---CoA ligase: F1C58_06620, F1C58_10630, F1C58_12580, F1C58_13070.
  Ubiquinone + NADH + H+ => Ubiquinol + NAD+. Ubiquinone + NADH + H+ + 4 H+ <=> Ubiquinol + NAD+ + 4 H+ (R11945, EC 7.1.1.2). Catalysed by NADH-quinone oxidoreductase subunit A: F1C58_04365; NADH-quinone oxidoreductase subunit H: F1C58_04375; NADH-quinone oxidoreductase subunit J: F1C58_04380; NADH-quinone oxidoreductase subunit L: F1C58_04390; NADH-quinone oxidoreductase subunit M: F1C58_04395; NADH-quinone oxidoreductase subunit N: F1C58_04400; NAD(P)H-quinone oxidoreductase subunit 4L: F1C58_04385.
  D-Ribose 5-phosphate <=> 5-Phospho-alpha-D-ribose 1-diphosphate. ATP + D-Ribose 5-phosphate <=> AMP + 5-Phospho-alpha-D-ribose 1-diphosphate (R01049, EC 2.7.6.1). Catalysed by ribose-phosphate pyrophosphokinase: F1C58_12585.
  D-Ribose 5-phosphate + D-Glyceraldehyde 3-phosphate + L-Glutamine <=> Pyridoxal phosphate. D-Ribose 5-phosphate + D-Glyceraldehyde 3-phosphate + L-Glutamine <=> Pyridoxal phosphate + L-Glutamate + 3 H2O + Orthophosphate (R10089, EC 4.3.3.6). Catalysed by pyridoxal 5'-phosphate synthase pdxS subunit: pdxS (F1C58_08340); pyridoxal 5'-phosphate synthase pdxT subunit: pdxT (F1C58_08335).
  2-Oxoadipate <=> Glutaryl-CoA. 2-Oxoadipate + CoA + NAD+ <=> Glutaryl-CoA + CO2 + NADH + H+ (R01933, EC 1.2.1.-). Catalysed by dihydrolipoyl dehydrogenase: lpdA.
  Malonyl-[acyl-carrier protein] + Hexadecanoyl-[acp] <=> 3-Oxostearoyl-[acp]. Hexadecanoyl-[acp] + Malonyl-[acyl-carrier protein] <=> 3-Oxostearoyl-[acp] + Acyl-carrier protein + CO2 (R07762, EC 2.3.1.179). Catalysed by 3-oxoacyl-[acyl-carrier-protein] synthase II: F1C58_08820.
  3-Oxostearoyl-[acp] <=> (3R)-3-Hydroxyoctadecanoyl-[acyl-carrier protein]. 3-Oxostearoyl-[acp] + NADPH + H+ <=> (3R)-3-Hydroxyoctadecanoyl-[acyl-carrier protein] + NADP+ (R07763, EC 1.1.1.100). Catalysed by 3-oxoacyl-[acyl-carrier protein] reductase: F1C58_07750, F1C58_09440.
  Octanoic acid <=> [Lipoyl-carrier protein E2]-N6-octanoyl-L-lysine. ATP + Octanoic acid + Lipoyl-carrier protein E2 <=> [Lipoyl-carrier protein E2]-N6-octanoyl-L-lysine + AMP + Diphosphate (R12429, EC 6.3.1.20). Catalysed by lipoate---protein ligase: F1C58_00805.
  Retinol <=> Retinal. Retinol + NAD+ <=> Retinal + NADH + H+ (R02124, EC 1.1.1.1). Catalysed by alcohol dehydrogenase, propanol-preferring: adhP (F1C58_06505), F1C58_07170.
  CoA <=> Acyl-carrier protein. CoA + Apo-[acyl-carrier protein] <=> Adenosine 3',5'-bisphosphate + Acyl-carrier protein (R01625, EC 2.7.8.7, 2.7.8.-). Catalysed by holo-[acyl-carrier protein] synthase: F1C58_14065; 4'-phosphopantetheinyl transferase: F1C58_10655.
  Acetoacetyl-CoA <=> Acetoacetate. Succinyl-CoA + Acetoacetate <=> Succinate + Acetoacetyl-CoA (R00410, EC 2.8.3.5). Catalysed by 3-oxoacid CoA-transferase subunit A: F1C58_01000; 3-oxoacid CoA-transferase subunit B: F1C58_01005.
  3-Oxopropanoate <=> beta-Alanine. beta-Alanine + 2-Oxoglutarate <=> 3-Oxopropanoate + L-Glutamate (R00908, EC 2.6.1.19, 2.6.1.55). Catalysed by 4-aminobutyrate aminotransferase / (S)-3-amino-2-methylpropionate transaminase / 5-aminovalerate transaminase: F1C58_00240, gabT; taurine---2-oxoglutarate transaminase: F1C58_11230.
  Propanoyl-CoA <=> Propanoyl phosphate. Propanoyl-CoA + Orthophosphate <=> Propanoyl phosphate + CoA (R00921, EC 2.3.1.8). Catalysed by phosphate acetyltransferase: F1C58_02145.
  Propanoyl-CoA <=> 2-Methylacetoacetyl-CoA. Propanoyl-CoA + Acetyl-CoA <=> CoA + 2-Methylacetoacetyl-CoA (R00927, EC 2.3.1.16). Catalysed by acetyl-CoA acyltransferase: F1C58_08485, F1C58_11530.
  Propanoyl-CoA <=> Enzyme N6-(S-propyldihydrolipoyl)lysine. Propanoyl-CoA + Enzyme N6-(dihydrolipoyl)lysine <=> CoA + Enzyme N6-(S-propyldihydrolipoyl)lysine (R10998, EC 2.3.1.168). Catalysed by 2-oxoisovalerate dehydrogenase E2 component (dihydrolipoyl transacylase): F1C58_13035, F1C58_15915.
  2,5-Dichloro-4-oxohex-2-enedioate <=> 2,5-Dichloro-carboxymethylenebut-2-en-4-olide. 2,5-Dichloro-carboxymethylenebut-2-en-4-olide + H2O <=> 2,5-Dichloro-4-oxohex-2-enedioate (R06835, EC 3.1.1.45). Catalysed by carboxymethylenebutenolidase: F1C58_06010, F1C58_09305, F1C58_15780.
  Fumarate <=> L-Aspartate. L-Aspartate <=> Fumarate + Ammonia (R00490, EC 4.3.1.1). Catalysed by aspartate ammonia-lyase: F1C58_05940.
  L-Glutamate <=> L-Glutamine. L-Glutamine + H2O <=> L-Glutamate + Ammonia (R00256, EC 3.5.1.2, 6.3.5.5). Catalysed by carbamoyl-phosphate synthase large subunit: F1C58_04525, carB; carbamoyl-phosphate synthase small subunit: carA; phosphoribosylformylglycinamidine synthase subunit PurQ / glutaminase: purQ.
  L-Glutamate <=> D-Glutamate (R00260, EC 5.1.1.3). Catalysed by glutamate racemase: F1C58_04645.
  2-Oxoglutarate <=> L-Glutamate. 2 L-Glutamate + NADP+ <=> L-Glutamine + 2-Oxoglutarate + NADPH + H+ (R00114, EC 1.4.1.13). Catalysed by glutamate synthase (NADPH) large chain: gltB; glutamate synthase (NADPH) small chain: F1C58_08030.
  L-Glutamate <=> (S)-1-Pyrroline-5-carboxylate. (S)-1-Pyrroline-5-carboxylate + NAD+ + 2 H2O <=> L-Glutamate + NADH + H+ (R00707, EC 1.2.1.88). Catalysed by RHH-type transcriptional regulator, proline utilization regulon repressor / proline dehydrogenase / delta 1-pyrroline-5-carboxylate dehydrogenase: F1C58_00545, F1C58_11560.
  L-erythro-4-Hydroxyglutamate <=> L-1-Pyrroline-3-hydroxy-5-carboxylate. L-1-Pyrroline-3-hydroxy-5-carboxylate + NAD+ + 2 H2O <=> L-erythro-4-Hydroxyglutamate + NADH + H+ (R04444, EC 1.2.1.88). Catalysed by RHH-type transcriptional regulator, proline utilization regulon repressor / proline dehydrogenase / delta 1-pyrroline-5-carboxylate dehydrogenase: F1C58_00545, F1C58_11560.
  L-erythro-4-Hydroxyglutamate <=> L-1-Pyrroline-3-hydroxy-5-carboxylate. L-1-Pyrroline-3-hydroxy-5-carboxylate + NADP+ + 2 H2O <=> L-erythro-4-Hydroxyglutamate + NADPH + H+ (R04445, EC 1.2.1.88). Catalysed by RHH-type transcriptional regulator, proline utilization regulon repressor / proline dehydrogenase / delta 1-pyrroline-5-carboxylate dehydrogenase: F1C58_00545, F1C58_11560.
  L-erythro-4-Hydroxyglutamate <=> L-4-Hydroxyglutamate semialdehyde. L-erythro-4-Hydroxyglutamate + NADH + H+ <=> L-4-Hydroxyglutamate semialdehyde + NAD+ + H2O (R05051, EC 1.2.1.88). Catalysed by RHH-type transcriptional regulator, proline utilization regulon repressor / proline dehydrogenase / delta 1-pyrroline-5-carboxylate dehydrogenase: F1C58_00545, F1C58_11560.
  Glyoxylate <=> Glycolate. Glycolate + Acceptor <=> Glyoxylate + Reduced acceptor (R00476, EC 1.1.99.14). Catalysed by glycolate dehydrogenase FAD-linked subunit: F1C58_05955.
  Glycine <=> L-Threonine. L-Threonine <=> Glycine + Acetaldehyde (R00751, EC 4.1.2.48). Catalysed by threonine aldolase: F1C58_15420.
  Pyruvate <=> (S)-Lactate. (S)-Lactate + 2 Ferricytochrome c <=> Pyruvate + 2 Ferrocytochrome c + 2 H+ (R00196, EC 1.1.2.3). Catalysed by L-lactate dehydrogenase (cytochrome): F1C58_00605.
  Acetate <=> Acetyl adenylate. ATP + Acetate <=> Diphosphate + Acetyl adenylate (R00316, EC 6.2.1.1). Catalysed by acetyl-CoA synthetase: acs, F1C58_11445.
  Acetyl adenylate <=> Acetyl-CoA. Acetyl adenylate + CoA <=> AMP + Acetyl-CoA (R00236, EC 6.2.1.1). Catalysed by acetyl-CoA synthetase: acs, F1C58_11445.
  Acetaldehyde <=> Acetate. Acetaldehyde + NAD+ + H2O <=> Acetate + NADH + H+ (R00710, EC 1.2.1.3). Catalysed by aldehyde dehydrogenase (NAD+): F1C58_05855.
  Acetaldehyde <=> Acetate. Acetaldehyde + NADP+ + H2O <=> Acetate + NADPH + H+ (R00711, EC 1.2.1.-). Catalysed by aldehyde dehydrogenase: F1C58_08855.
  Pyruvate <=> Acetyl-CoA. Pyruvate + CoA + NAD+ <=> Acetyl-CoA + CO2 + NADH + H+ (R00209, EC 1.2.1.104). Catalysed by pyruvate dehydrogenase E1 component: aceE (F1C58_08795); dihydrolipoyl dehydrogenase: lpdA; pyruvate dehydrogenase E2 component (dihydrolipoyllysine-residue acetyltransferase): F1C58_02135, sucB (F1C58_08610).
  Pyruvate <=> L-Cysteine. L-Cysteine + H2O <=> Hydrogen sulfide + Pyruvate + Ammonia (R00782, EC 4.4.1.13). Catalysed by cysteine-S-conjugate beta-lyase: F1C58_01130.
  L-Cystine <=> Thiocysteine. L-Cystine + H2O <=> Pyruvate + Ammonia + Thiocysteine (R02408, EC 4.4.1.13). Catalysed by cysteine-S-conjugate beta-lyase: F1C58_01130.
  D-Alanine <=> D-Alanyl-D-alanine. ATP + 2 D-Alanine <=> ADP + Orthophosphate + D-Alanyl-D-alanine (R01150, EC 6.3.2.4). Catalysed by D-alanine-D-alanine ligase: F1C58_09090, F1C58_16030.
  Pyruvate <=> Mercaptopyruvate. Mercaptopyruvate + Thioredoxin <=> Hydrogen sulfide + Pyruvate + Thioredoxin disulfide (R03105, EC 2.8.1.2). Catalysed by thiosulfate/3-mercaptopyruvate sulfurtransferase: F1C58_08450, F1C58_10375.
  L-Cysteine + [Enzyme]-cysteine <=> [Enzyme]-S-sulfanylcysteine. [Enzyme]-cysteine + L-Cysteine <=> [Enzyme]-S-sulfanylcysteine + L-Alanine (R07460, EC 2.8.1.7). Catalysed by cysteine desulfurase: F1C58_10855.
  Taurine <=> Sulfoacetaldehyde. Taurine + 2-Oxoglutarate <=> Sulfoacetaldehyde + L-Glutamate (R01684, EC 2.6.1.55). Catalysed by taurine---2-oxoglutarate transaminase: F1C58_11230.
  Phosphoenolpyruvate <=> Pyruvate. Nucleoside triphosphate + Pyruvate <=> NDP + Phosphoenolpyruvate (R02320, EC 2.7.1.40). Catalysed by pyruvate kinase: pyk.
  Phosphoenolpyruvate <=> Enolpyruvoyl-2-diphospho-5'-guanosine. Phosphoenolpyruvate + GTP <=> Enolpyruvoyl-2-diphospho-5'-guanosine + Diphosphate (R12646, EC 2.7.7.105). Catalysed by 2-phospho-L-lactate/phosphoenolpyruvate guanylyltransferase: cofC.
  Enolpyruvoyl-2-diphospho-5'-guanosine <=> Dehydro coenzyme F420-0. Enolpyruvoyl-2-diphospho-5'-guanosine + 7,8-Didemethyl-8-hydroxy-5-deazariboflavin <=> GMP + Dehydro coenzyme F420-0 (R12648, EC 2.7.8.28). Catalysed by LPPG:FO 2-phospho-L-lactate transferase: F1C58_11305.
  2-Oxoglutarate <=> Succinyl-CoA. 2-Oxoglutarate + CoA + NAD+ <=> Succinyl-CoA + CO2 + NADH + H+ (R08549, EC 1.2.1.105). Catalysed by dihydrolipoyl dehydrogenase: lpdA; multifunctional 2-oxoglutarate metabolism enzyme: F1C58_05040.
  D-Glutamate <=> D-Glutamine. D-Glutamine + H2O <=> D-Glutamate + Ammonia (R01579, EC 3.5.1.2). Catalysed by phosphoribosylformylglycinamidine synthase subunit PurQ / glutaminase: purQ.
  2-Hydroxy-6-oxoocta-2,4,7-trienoate <=> 3-Vinylcatechol. 3-Vinylcatechol + Oxygen <=> 2-Hydroxy-6-oxoocta-2,4,7-trienoate (R05404, EC 1.13.11.2). Catalysed by catechol 2,3-dioxygenase: F1C58_15205.
  2-Methylpropanoyl-CoA <=> 2-Methylprop-2-enoyl-CoA. 2-Methylpropanoyl-CoA + Acceptor <=> 2-Methylprop-2-enoyl-CoA + Reduced acceptor (R02661, EC 1.3.8.5, 1.3.8.7). Catalysed by acyl-CoA dehydrogenase: F1C58_09465; short-chain 2-methylacyl-CoA dehydrogenase: F1C58_10175.
  2-Methylprop-2-enoyl-CoA <=> (S)-3-Hydroxyisobutyryl-CoA. 2-Methylprop-2-enoyl-CoA + H2O <=> (S)-3-Hydroxyisobutyryl-CoA (R04224, EC 4.2.1.17). Catalysed by enoyl-CoA hydratase: F1C58_10015.
  (S)-3-Hydroxyisobutyrate <=> (S)-Methylmalonate semialdehyde. (S)-3-Hydroxyisobutyrate + NAD+ <=> (S)-Methylmalonate semialdehyde + NADH + H+ (R05066, EC 1.1.1.31). Catalysed by 3-hydroxyisobutyrate dehydrogenase: F1C58_02565, mmsB (F1C58_10020).
  (S)-Methylmalonate semialdehyde <=> Propanoyl-CoA. (S)-Methylmalonate semialdehyde + CoA + NAD+ <=> Propanoyl-CoA + CO2 + NADH + H+ (R00935, EC 1.2.1.27). Catalysed by malonate-semialdehyde dehydrogenase (acetylating) / methylmalonate-semialdehyde dehydrogenase: F1C58_01115.
  (S)-Methylmalonate semialdehyde <=> Methylmalonate. (S)-Methylmalonate semialdehyde + NAD+ + H2O <=> Methylmalonate + NADH + H+ (R03869, EC 1.2.1.3). Catalysed by aldehyde dehydrogenase (NAD+): F1C58_05855.
  (S)-Methylmalonate semialdehyde <=> L-3-Aminoisobutanoate. L-3-Aminoisobutanoate + 2-Oxoglutarate <=> (S)-Methylmalonate semialdehyde + L-Glutamate (R04188, EC 2.6.1.22). Catalysed by 4-aminobutyrate aminotransferase / (S)-3-amino-2-methylpropionate transaminase / 5-aminovalerate transaminase: F1C58_00240, gabT.
  2-Methylpropanoyl-CoA <=> [Dihydrolipoyllysine-residue (2-methylpropanoyl)transferase] S-(2-methylpropanoyl)dihydrolipoyllysine. 2-Methylpropanoyl-CoA + Enzyme N6-(dihydrolipoyl)lysine <=> CoA + [Dihydrolipoyllysine-residue (2-methylpropanoyl)transferase] S-(2-methylpropanoyl)dihydrolipoyllysine (R02662, EC 2.3.1.168). Catalysed by 2-oxoisovalerate dehydrogenase E2 component (dihydrolipoyl transacylase): F1C58_13035, F1C58_15915.
  2-Phenylacetamide <=> Phenylacetic acid. 2-Phenylacetamide + H2O <=> Phenylacetic acid + Ammonia (R02540, EC 3.5.1.4). Catalysed by amidase: F1C58_03525, F1C58_05195, F1C58_11085.
  Mandelonitrile <=> Prunasin. Prunasin + H2O <=> Mandelonitrile + D-Glucose (R02558, EC 3.2.1.21). Catalysed by beta-glucosidase: F1C58_00210; beta-glucosidase: F1C58_00850.
  Prunasin <=> Amygdalin. Prunasin + D-Glucose <=> Amygdalin + H2O (R02985, EC 3.2.1.21). Catalysed by beta-glucosidase: F1C58_00210; beta-glucosidase: F1C58_00850.
